salidroside biosynthesis in an organism or community that the file does not name
Subsystem of filtered-Reactions.tbl (DriesClose/Validation-PaRMMoSaHN), a genome-scale metabolic model of an organism or community that the file does not name. It holds 17 reactions and 5 genes.

1. Ethanol:NAD+ oxidoreductase (rxn00543_c0), EC 1.1.1.1
   NAD + Ethanol ⇌ H+ + NADH + Acetaldehyde  (cytosol)
   Genes: EGBHEG_22150 or EGBHEG_23635
   KEGG R00754; MetaNetX MNXR95725

2. Glycerol:NAD+ oxidoreductase (rxn00763_c0), EC 1.1.1.1
   NAD + Glycerol ⇌ H+ + NADH + D-Glyceraldehyde  (cytosol)
   Genes: EGBHEG_13255 or EGBHEG_22150 or EGBHEG_23635
   KEGG R01036; MetaNetX MNXR95709

3. Retinol:NAD+ oxidoreductase (rxn01530_c0), EC 1.1.1.1
   NAD + Retinol ⇌ H+ + NADH + Retinal  (cytosol)
   Genes: EGBHEG_22150 or EGBHEG_23635
   KEGG R02124; MetaNetX MNXR103439

4. Propane-1,3-diol:NAD+ 1-oxidoreductase (rxn01710_c0), EC 1.1.1.1
   H+ + NADH + Propanal ⇌ NAD + Optal  (cytosol)
   Genes: EGBHEG_00960 or EGBHEG_12345 or EGBHEG_22150 or EGBHEG_23635
   KEGG R02377; MetaNetX MNXR95727

5. Phenylethylalcohol:NAD+ oxidoreductase (rxn01902_c0), EC 1.1.1.1
   NAD + 2-phenylethanol ⇌ H+ + NADH + alpha-Tolualdehyde  (cytosol)
   Genes: EGBHEG_22150 or EGBHEG_23635
   KEGG R02611; MetaNetX MNXR95722

6. 4-Hydroxyphenylethanol:NAD+ oxidoreductase (rxn02996_c0), EC 1.1.1.1
   NAD + Tyrosol ⇌ H+ + NADH + 4-Hydroxyphenylacetaldehyde  (cytosol)
   Genes: EGBHEG_22150 or EGBHEG_23635
   KEGG R04304; MetaNetX MNXR108795

7. rxn03282 (rxn03282_c0), EC 1.1.1.1
   NAD + 5beta-Cholestane-3alpha,7alpha,26-triol ⇌ H+ + NADH + 3alpha,7alpha-Dihydroxy-5beta-cholestan-26-al  (cytosol)
   Genes: EGBHEG_22150 or EGBHEG_23635
   KEGG R04805; MetaNetX MNXR109129

8. 3,4-Dihydroxyphenylethyleneglycol:NAD+ oxidoreductase (rxn03333_c0), EC 1.1.1.1
   NAD + 3,4-Dihydroxyphenylethyleneglycol ⇌ H+ + NADH + 3,4-Dihydroxymandelaldehyde  (cytosol)
   Genes: EGBHEG_22150 or EGBHEG_23635
   KEGG R04880; MetaNetX MNXR94833

9. 3-Methylbutanol:NAD(P) oxidoreductase (rxn03955_c0), EC 1.1.1.1
   NAD + Isoamyl alcohol ⇌ H+ + NADH + 3-Methylbutanal  (cytosol)
   Genes: EGBHEG_22150 or EGBHEG_23635
   MetaNetX MNXR95720

10. 1-hydroxymethylnaphthalene:NAD+ oxidoreductase (rxn04726_c0), EC 1.1.1.1
   NAD + 1-Naphthalenemethanol ⇌ H+ + NADH + 1-Naphthaldehyde  (cytosol)
   Genes: EGBHEG_22150 or EGBHEG_23635
   KEGG R06917; MetaNetX MNXR110642

11. (2-naphthyl)methanol:NAD+ oxidoreductase (rxn04736_c0), EC 1.1.1.1
   NAD + (2-Naphthyl)methanol ⇌ H+ + NADH + 2-Naphthaldehyde  (cytosol)
   Genes: EGBHEG_22150 or EGBHEG_23635
   KEGG R06927; MetaNetX MNXR110652

12. Trichloroethanol:NAD+ oxidoreductase (rxn04908_c0), EC 1.1.1.1
   H+ + NADH + Chloral hydrate → H2O + NAD + Trichloroethanol  (cytosol)
   Genes: EGBHEG_22150 or EGBHEG_23635
   KEGG R07105; MetaNetX MNXR110813

13. alcophosphamide:NAD+ oxidoreductase (rxn11809_c0), EC 1.1.1.1
   H+ + NADH + Aldophosphamide ⇌ NAD + Alcophosphamide  (cytosol)
   Genes: EGBHEG_22150 or EGBHEG_23635
   KEGG R08281; MetaNetX MNXR111836

14. 2-phenyl-1,3-propanediol monocarbamate:NAD+ oxidoreductase (rxn11834_c0), EC 1.1.1.1
   NAD + 2-Phenyl-1,3-propanediol monocarbamate ⇌ H+ + NADH + 3-Carbamoyl-2-phenylpropionaldehyde  (cytosol)
   Genes: EGBHEG_22150 or EGBHEG_23635
   KEGG R08306; MetaNetX MNXR111858

15. 4-hydroxy-5-phenyltetrahydro-1,3-oxazin-2-one:NAD+ oxidoreductase (rxn11838_c0), EC 1.1.1.1
   NAD + 4-Hydroxy-5-phenyltetrahydro-1,3-oxazin-2-one ⇌ H+ + NADH + 5-Phenyl-1,3-oxazinane-2,4-dione  (cytosol)
   Genes: EGBHEG_22150 or EGBHEG_23635
   KEGG R08310; MetaNetX MNXR111862

16. trans-3-Chloro-2-propene-1-ol:NAD+ oxidoreductase (rxn14054_c0), EC 1.1.1.1
   NAD + trans-3-Chloro-2-propene-1-ol ⇌ H+ + NADH + 3-Chloroallyl aldehyde  (cytosol)
   Genes: EGBHEG_22150 or EGBHEG_23635
   KEGG R05233; MetaNetX MNXR109409

17. cis-3-Chloro-2-propene-1-ol:NAD+ oxidoreductase (rxn14089_c0), EC 1.1.1.1
   NAD + cis-3-Chloro-2-propene-1-ol ⇌ H+ + NADH + cis-3-Chloroallyl aldehyde  (cytosol)
   Genes: EGBHEG_22150 or EGBHEG_23635
   KEGG R05234; MetaNetX MNXR109410